Lactobacillus taiwanensis strain 111k (Tjmoutinho/Lactobacillus): Exchange and demand reactions
Organism: Lactobacillus taiwanensis
91 reactions.

Boundary reactions, extracellular, both ways: H+; L-methionine R-oxide; Pb; Glycine; L-alanylglycine; ala-L-Thr-L; ala-L-glu-L; Salicin; Cd2+; GLUM; D-Fructose; Glycerol-3-phosphate; H2O; Cu2+; D-Mannitol; Cys-Gly; L-Arginine; Ornithine; Maltose; Glycerol; Gly-Met; Phosphate; L-Methionine; Zn2+; ala-L-asp-L; Sucrose; Dulcose; Gly-Phe; D-Serine; L-Serine; D-Methionine; N-Acetyl-D-glucosamine; Butyro-betaine; Gly-Cys; Ursin; LACT; XAN; Gly-Gln; Riboflavin; Sorbitol; D-Alanine; Mg; D-Mannose; BET; Gly-Tyr; fe3; Na+; Co2+; ARSENOBETAINE; L-Methionine S-oxide; Cl-; Hg2+; Ala-Leu; gly-asp-L; D-Glucose; TRHL; HYXN; crotonobetaine; gly-pro-L; Gly-Leu; O2; gly-glu-L; Ala-Gln; Uracil; met-L-ala-L; gly-asn-L; K+; Ala-His; Thiamin; CELB; CO2; Heme; L-Valine; Folate; L-Tryptophan; ocdca; Adenosine; Mn2+; Spermidine; meso-2,6-Diaminopimelate; Guanosine; Putrescine; Menaquinone 7; NADP; Sulfate; Ca2+; Dephospho-CoA; L-Isoleucine; CoA; L-Lysine.
Boundary reactions, cytosol, both ways: Biomass.